One subsystem of coreModel_gimme (diCenzo-GC/Tn-Core), a genome-scale metabolic model of an organism or community that the file does not name: 4 reactions and 5 genes.
The model file names no subsystems; reactions are grouped by the subsystem or pathway that their identifiers have in BiGG, VMH, KEGG or MetaCyc, so a group may be only a fragment of its pathway.

reaction | equation | compartment | EC | gene rule | PMID
membrane alanyl aminopeptidase | H2O + Cys-Gly ⇌ Glycine + L-Cysteine | cytosol | 3.4.11.1, 3.4.11.2, 3.4.11.23 | (smc00298) or smc00585 | -
gamma-L-Glutamyl-L-cysteine:glycine ligase (ADP-forming) | Glycine + ATP + gamma-Glutamylcysteine → H+ + ADP + Phosphate + GSH | cytosol | 6.3.2.3 | smc00419 | -
glutathione:NADP+ oxidoreductase | NADP + 2 GSH ⇌ H+ + NADPH + Oxidized glutathione | cytosol | 1.6.4.2, 1.8.1.7 | smc00154 | -
L-Glutamate:L-cysteine gamma-ligase (ADP-forming) | ATP + L-Cysteine + L-Glutamate → H+ + ADP + Phosphate + gamma-Glutamylcysteine | cytosol | 6.3.2.2 | smc00825 | -

Genes: smc00298, smc00585, smc00825, smc00154, smc00419

Subsystem: Glutathione metabolism